A KEGG organism pathway
Organism: Rhodococcus sp. JVH1 (Prokaryotes > Bacteria > Actinomycetota > Rhodococcus)
The steps and any description are KEGG's general ones. This genome's genes are matched to them by orthology.
Only part of this genome's gene assignments is listed here.

Reactions:
N-Monomethyl-2-aminoethylphosphonate => Phosphonoacetaldehyde. N-Monomethyl-2-aminoethylphosphonate + Oxygen + H2O <=> Phosphonoacetaldehyde + Methylamine + Hydrogen peroxide (R13384, EC 1.5.3.27). Catalysed by 2-(methylaminoethyl)phosphonate oxidase: JVH1_18580.
2-Aminoethylphosphonate => Phosphonoacetaldehyde. 2-Aminoethylphosphonate + Oxygen + H2O <=> Phosphonoacetaldehyde + Ammonia + Hydrogen peroxide (R13389, EC 1.5.3.27). Catalysed by 2-(methylaminoethyl)phosphonate oxidase: JVH1_18580.

Name of this pathway: Phosphonate and phosphinate metabolism - Rhodococcus sp. JVH1
KEGG pathway rhoj00440
Class: Metabolism > Metabolism of other amino acids

Natural products containing carbon-phosphorous bonds, so-called C-P compounds, are derivatives of phosphonate and phosphinate with substitution of alkyl group for hydrogen of phosphorus-hydrogen bonds. C-P compounds have been found in many organisms, but only protists and bacteria, mostly Actinobacteria, have biosynthetic capacity. A common reaction in the biosynthetic pathway is C-P bond forming reaction from phosphoenolpyruvate (PEP) to phosphonopyruvate (PnPy) catalyzed by PEP phosphomutase. 2-Aminoethylphosphonate (AEP) is the most abundant C-P compound in the natural world. AEP derivatives include phosphonoprotein, phosphonoglycan, and phosphonolipid. Other known C-P compounds are bioactive substances used in medicine (antibiotics) and agriculture (herbicide) such as fosfomycin, FR-33289, rhizocticin, and bialaphos.
